Cardiolipin Biosynthesis CL(15:0/18:0/18:0/i-21:0) (SMP0299796)

Organism: Mus musculus
Category: Metabolite Pathway / Metabolic

Description
Cardiolipin (CL) is an important component of the inner mitochondrial membrane where it constitutes about 20% of the total lipid composition. It is essential for the optimal function of numerous enzymes that are involved in mitochondrial energy metabolism (Wikipedia). Cardiolipin biosynthesis occurs mainly in the mitochondria, but there also exists an alternative synthesis route for CDP-diacylglycerol that takes place in the endoplasmic reticulum. This second route may supplement this pathway. All membrane-localized enzymes are coloured dark green in the image. First, dihydroxyacetone phosphate (or glycerone phosphate) from glycolysis is used by the cytosolic enzyme glycerol-3-phosphate dehydrogenase [NAD(+)] to synthesize sn-glycerol 3-phosphate. Second, the mitochondrial outer membrane enzyme glycerol-3-phosphate acyltransferase esterifies an acyl-group to the sn-1 position of sn-glycerol 3-phosphate to form 1-acyl-sn-glycerol 3-phosphate (lysophosphatidic acid or LPA). Third, the enzyme 1-acyl-sn-glycerol-3-phosphate acyltransferase converts LPA into phosphatidic acid (PA or 1,2-diacyl-sn-glycerol 3-phosphate) by esterifying an acyl-group to the sn-2 position of the glycerol backbone. PA is then transferred to the inner mitochondrial membrane to continue cardiolipin synthesis. Fourth, magnesium-dependent phosphatidate cytidylyltransferase catalyzes the conversion of PA into CDP-diacylglycerol. Fifth, CDP-diacylglycerol--glycerol-3-phosphate 3-phosphatidyltransferase synthesizes phosphatidylglycerophosphate (PGP). Sixth, phosphatidylglycerophosphatase and protein-tyrosine phosphatase dephosphorylates PGP to form phosphatidylglycerol (PG). Last, cardiolipin synthase catalyzes the synthesis of cardiolipin by transferring a phosphatidyl group from a second CDP-diacylglycerol to PG. It requires a divalent metal cation cofactor.

References
PMID 3027100, PMID 3755721, PMID 3015943, PMID 1721057, PMID 16682971, PMID 16141072